KBase model GCF_000242335.1: Arginine and proline metabolism
Organism: Prevotella dentalis DSM 3688
14 reactions and 10 genes.
The model file names no subsystems; reactions are grouped by the subsystem or pathway that their identifiers have in BiGG, VMH, KEGG or MetaCyc, so a group may be only a fragment of its pathway.

reaction | equation | compartment | EC | gene rule | PMID
L-arginine carboxy-lyase (agmatine-forming) | L-Arginine + H+ → CO2 + Agmatine | cytosol | 4.1.1.19 | PREDE_RS00145 | -
Agmatine iminohydrolase | H2O + Agmatine → NH3 + N-Carbamoylputrescine | cytosol | 3.5.3.12 | PREDE_RS07730 | -
ATP:N-acetyl-L-glutamate 5-phosphotransferase | ATP + N-Acetyl-L-glutamate ⇌ ADP + n-acetylglutamyl-phosphate | cytosol | 2.7.2.8 | PREDE_RS00140 | -
N-acetyl-L-glutamate-5-semialdehyde:NADP+ 5-oxidoreductase (phosphrylating) | NADPH + H+ + n-acetylglutamyl-phosphate → NADP + Phosphate + 2-Acetamido-5-oxopentanoate | cytosol | 1.2.1.38 | PREDE_RS00795 | -
N2-Acetyl-L-ornithine:2-oxoglutarate aminotransferase | 2-Oxoglutarate + N-Acetylornithine ⇌ L-Glutamate + 2-Acetamido-5-oxopentanoate | cytosol | 2.6.1.11 | PREDE_RS00790 | -
ATP:L-glutamate 5-phosphotransferase | ATP + L-Glutamate ⇌ ADP + L-Glutamyl 5-phosphate | cytosol | 2.7.2.11 | PREDE_RS00770 | -
L-glutamate-5-semialdehyde:NADP+ 5-oxidoreductase (phosphorylating) | NADPH + H+ + L-Glutamyl 5-phosphate → NADP + Phosphate + L-Glutamate5-semialdehyde | cytosol | 1.2.1.41 | PREDE_RS00765 | -
L-glutamate 5-semialdehyde dehydratase (spontaneous) | L-Glutamate5-semialdehyde → H2O + H+ + 1-Pyrroline-5-carboxylate | cytosol | - | - | -
L-Proline:NADP+ 5-oxidoreductase | NADP + L-Proline ⇌ NADPH + 2 H+ + 1-Pyrroline-5-carboxylate | cytosol | 1.5.1.2 | PREDE_RS00785 | -
L-Proline:NAD+ 5-oxidoreductase | NAD + L-Proline ⇌ NADH + 2 H+ + 1-Pyrroline-5-carboxylate | cytosol | 1.5.1.2 | PREDE_RS00785 | -
L-Ornithine:2-oxo-acid aminotransferase | L-Glutamate + L-Glutamate5-semialdehyde → 2-Oxoglutarate + Ornithine | cytosol | 2.6.1.13 | - | -
N2-Acetyl-L-ornithine amidohydrolase | H2O + N-Acetylornithine ⇌ Acetate + Ornithine | cytosol | 3.5.1.14, 3.5.1.16 | PREDE_RS00585 | -
Carbamoyl-phosphate:L-ornithine carbamoyltransferase | Ornithine + Carbamoylphosphate → Phosphate + H+ + Citrulline | cytosol | 2.1.3.3 | PREDE_RS00760 | -
L-ornithine carboxy-lyase (putrescine-forming) | Ornithine + H+ → CO2 + Putrescine | cytosol | 4.1.1.17 | - | -